One subsystem of 28026.1097 (emmamglass/ProbioticsAndWomensHealth), a genome-scale metabolic model of Bifidobacterium pseudocatenulatum: 4 reactions and 7 genes.
The model file names no subsystems; reactions are grouped by the subsystem or pathway that their identifiers have in BiGG, VMH, KEGG or MetaCyc, so a group may be only a fragment of its pathway.
The model names genes by KEGG entries, such as blh:BaLi_c13350. These are probably homologs, not this organism's own genes.

1. 5-amino-6-(5-phosphoribitylamino)uracil phosphatase, EC 3.1.3.-, 3.1.3.104
   5-Amino-6--5-phosphoribitylaminouracil + H2O → 4--1-D-Ribitylamino-5-aminouracil + Phosphate  (cytosol)
   Genes: blh:BaLi_c13350 or nge:Natgr_0733 or erm:EYR00_04730 or clt:CM240_0372 or eec:EcWSU1_01400

2. ATP:riboflavin 5'-phosphotransferase, EC 2.7.1.26
   Riboflavin + ATP ⇌ FMN + ADP  (cytosol)
   Genes: bka:AH68_01970 or sbr:SY1_23010

3. ATP:FMN adenylyltransferase, EC 2.7.7.2
   ATP + FMN → FAD + PPi  (cytosol)
   Genes: bka:AH68_01970 or sbr:SY1_23010

4. Fmn Hydrolase, EC 3.1.3.-, 3.1.3.102, 3.1.3.2
   H2O + FMN → Phosphate + H+ + Riboflavin  (cytosol)
   Genes: nge:Natgr_0733 or erm:EYR00_04730 or eec:EcWSU1_01400

Subsystem: Riboflavin metabolism